Folate biosynthesis in Cupriavidus necator (strain ATCC 43291 / DSM 13513 / N-1)
Subsystem of Path2Models BMID000000140972, a genome-scale metabolic model of Cupriavidus necator (strain ATCC 43291 / DSM 13513 / N-1). It holds 29 reactions and 29 genes.
The model assigns no subsystems; reactions are grouped by the KEGG pathway of their KEGG reaction, so a group may be only a fragment of its pathway. Arrows are two-way because the pipeline did not curate directions.

reaction | equation | compartment | EC | gene rule | PMID
MNXR14999_i: dihydrofolate:NAD+ oxidoreductase | H(+) + NADH(2-) + folate <-> dihydrofolate(2-) + NAD(+) | intracellular | 1.5.1.3 | CNE_RS12655 | -
MNXR14705_i: 5,6,7,8-tetrahydrofolate:NAD+ oxidoreductase | H(+) + NADH(2-) + dihydrofolate(2-) <-> (6S)-5,6,7,8-tetrahydrofolate + NAD(+) | intracellular | 1.5.1.3 | CNE_RS12655 | -
MNXR14706_i: 5,6,7,8-tetrahydrofolate:NAD+ oxidoreductase | 2 H(+) + 2 NADH(2-) + folate <-> (6S)-5,6,7,8-tetrahydrofolate + 2 NAD(+) | intracellular | 1.5.1.3 | CNE_RS12655 | -
MNXR1561_i: 5,6,7,8-tetrahydrofolate:NADP+ oxidoreductase | H(+) + dihydrofolate(2-) + NADPH <-> NADP(+) + (6S)-5,6,7,8-tetrahydrofolate | intracellular | 1.5.1.3 | CNE_RS12655 or MetaCyc_GH0Z_2602_MONOMER | -
MNXR2269_i: dihydrofolate:NADP+ oxidoreductase | H(+) + NADPH + folate <-> dihydrofolate(2-) + NADP(+) | intracellular | 1.5.1.3 | CNE_RS12655 | -
MNXR32670_i: 7,8-dihydropteroate:L-glutamate ligase (ADP-forming) | H(+) + dihydrofolate(2-) + ADP + phosphate <-> ATP + L-glutamate + 7,8-dihydropteroate | intracellular | 6.3.2.12, 6.3.2.17 | folC or MetaCyc_GH0Z_2492_MONOMER | -
MNXR55231_i: 2-amino-4-hydroxy-6-hydroxymethyl-7,8-dihydropteridine-diphosphate:4-aminobenzoate 2-amino-4-hydroxydihydropteridine-6-methenyltransferase | 2-Amino-4-hydroxy-6-hydroxymethyl-7,8-dihydropteridine diphosphate + 4-aminobenzoate <-> diphosphate(3-) + 7,8-dihydropteroate | intracellular | 2.5.1.15 | folP or MetaCyc_GH0Z_2355_MONOMER | -
MNXR1587_i: 2-amino-4-hydroxy-6-hydroxymethyl-7,8-dihydropteridine:4-aminobenzoate 2-amino-4-hydroxydihydropteridine-6-methenyltransferase | H2O + 7,8-dihydropteroate <-> 4-aminobenzoate + 2-amino-6-(hydroxymethyl)-7,8-dihydropteridin-4-ol | intracellular | 2.5.1.15 | folP | -
MNXR55638_i: ATP:2-amino-4-hydroxy-6-hydroxymethyl-7,8-dihydropteridine 6'-pyrophosphotransferase | H(+) + 2-Amino-4-hydroxy-6-hydroxymethyl-7,8-dihydropteridine diphosphate + AMP <-> ATP + 2-amino-6-(hydroxymethyl)-7,8-dihydropteridin-4-ol | intracellular | 2.7.6.3 | folK or MetaCyc_GH0Z_3038_MONOMER | -
MNXR1567_i: 2-amino-4-hydroxy-6-(D-erythro-1,2,3-trihydroxypropyl)-7,8-dihydropteridine glycolaldehyde-lyase | 7,8-dihydroneopterin <-> glycolaldehyde + 2-amino-6-(hydroxymethyl)-7,8-dihydropteridin-4-ol | intracellular | 4.1.2.25 | CNE_RS01280 or MetaCyc_GH0Z_256_MONOMER | -
MNXR467_i: 4-amino-4-deoxychorismate pyruvate-lyase | H(+) + pyruvate + 4-aminobenzoate <-> 4-amino-4-deoxychorismate(1-) | intracellular | 4.1.3.38 | CNE_RS14845 or MetaCyc_GH0Z_1589_MONOMER | -
MNXR30623_i: chorismate:L-glutamine aminotransferase | chorismate(2-) + L-glutamine zwitterion <-> 4-amino-4-deoxychorismate(1-) + L-glutamate | intracellular | 2.6.1.85 | CNE_RS14845 or MetaCyc_GH0Z_1635_MONOMER or MetaCyc_GH0Z_1895_MONOMER or MetaCyc_GH0Z_3043_MONOMER | -
MNXR36005_i: Tetrahydrofolyl-[Glu](n):L-glutamate gamma-ligase (ADP-forming) | Tetrahydrofolyl-[Glu](n) + ATP + L-glutamate <-> Tetrahydrofolyl-[Glu](n) + ADP + phosphate | intracellular | 6.3.2.17 | folC | -
MNXR55940_i: Tetrahydrofolate:L-glutamate gamma-ligase (ADP-forming) | ATP + (6S)-5,6,7,8-tetrahydrofolate + L-glutamate <-> a tetrahydrofolate-glutamate + ADP + phosphate | intracellular | 6.3.2.17 | folC | -
MNXR61132_i: GTP 8,9-lyase (cyclic pyranopterin monophosphate-forming) | H2O + GTP <-> diphosphate(3-) + cyclic pyranopterin monophosphate hydrate | intracellular | 4.1.99.18 | moaC or moaA or moaA | -
MNXR61133_i: R09395 | cyclic pyranopterin monophosphate hydrate + 2 a sulfur acceptor <-> Molybdopterin | intracellular | - | CNE_RS10550 or moaD | -
MNXR1717_i: R04638 | H2O + 7,8-dihydroneopterin 3'-triphosphate(4-) <-> H(+) + diphosphate(3-) + 7,8-dihydroneopterin 3'-phosphate(2-) | intracellular | 3.6.1.-, 3.6.1.n4 | - | -
MNXR1716_i: R04621 | phosphate + 7,8-dihydroneopterin <-> 7,8-dihydroneopterin 3'-phosphate(2-) + H2O | intracellular | 3.6.1.- | - | -
MNXR14707_i: 5,6,7,8-tetrahydrofolate:NADP+ oxidoreductase | 2 H(+) + 2 NADPH + folate <-> 2 NADP(+) + (6S)-5,6,7,8-tetrahydrofolate | intracellular | 1.5.1.3 | CNE_RS12655 | -
MNXR8748_i: 7-aminomethyl-7-carbaguanine:NADP+ oxidoreductase | 3 H(+) + 7-cyano-7-deazaguanine + 2 NADPH <-> 7-ammoniomethyl-7-deazaguanine + 2 NADP(+) | intracellular | 1.7.1.13 | queF or MetaCyc_GH0Z_446_MONOMER | -
MNXR59148_i: GTP 8,9-hydrolase | H(+) + H2O + GTP <-> Formamidopyrimidine nucleoside triphosphate | intracellular | 3.5.4.16 | folE | -
MNXR59764_i: formamidopyrimidine nucleoside triphosphate amidohydrolase | H2O + Formamidopyrimidine nucleoside triphosphate <-> 2 H(+) + formate + triaminopyrimidine triphosphate | intracellular | 3.5.4.16 | folE | -
MNXR59765_i: 2,5-Diaminopyrimidine nucleoside triphosphate mutase | H(+) + triaminopyrimidine triphosphate <-> 2,5-Diamino-6-(5'-triphosphoryl-3',4'-trihydroxy-2'-oxopentyl)- amino-4-oxopyrimidine | intracellular | 3.5.4.16 | folE | -
MNXR59688_i: 2-Amino-4-hydroxy-6-(erythro-1,2,3-trihydroxypropyl) dihydropteridine triphosphate hydrolase | H(+) + H2O + 7,8-dihydroneopterin 3'-triphosphate(4-) <-> 2,5-Diamino-6-(5'-triphosphoryl-3',4'-trihydroxy-2'-oxopentyl)- amino-4-oxopyrimidine | intracellular | 3.5.4.16 | folE | -
MNXR19155_i: 7-carboxy-7-carbaguanine:ammonia ligase (ADP-forming) | H(+) + H2O + 7-cyano-7-deazaguanine + ADP + phosphate <-> NH4(+) + ATP + 7-carboxy-7-deazaguanine | intracellular | 6.3.4.20 | queC or MetaCyc_GH0Z_2730_MONOMER | -
MNXR61298_i: 6-carboxy-5,6,7,8-tetrahydropterin ammonia-lyase | H(+) + 6-carboxy-5,6,7,8-tetrahydropterin <-> NH4(+) + 7-carboxy-7-deazaguanine | intracellular | 4.3.99.3 | - | -
MNXR603_i: 2-Amino-4-hydroxy-6-(erythro-1,2,3-trihydroxypropyl) dihydropteridine triphosphate phosphohydrolase (alkaline optimum) | 3 H2O + 7,8-dihydroneopterin 3'-triphosphate(4-) <-> 2 H(+) + 3 phosphate + 7,8-dihydroneopterin | intracellular | 3.1.3.1 | CNE_RS10215 or CNE_RS10220 or CNE_RS22030 | -
MNXR4511_i: 2-amino-4-hydroxy-6-(erythro-1,2,3-trihydroxypropyl) dihydropteridine triphosphate lyase | H(+) + triphosphate(4-) + 6-pyruvoyl-5,6,7,8-tetrahydropterin <-> H(+) + 7,8-dihydroneopterin 3'-triphosphate(4-) | intracellular | 4.2.3.12 | CNE_RS09265 | -
MNXR19140_i: 7,8-dihydroneopterin 3'-triphosphate acetaldehyde-lyase (6-carboxy-5,6,7,8-tetrahydropterin and triphosphate-forming) | H(+) + H2O + 7,8-dihydroneopterin 3'-triphosphate(4-) <-> 2 H(+) + 6-carboxy-5,6,7,8-tetrahydropterin + triphosphate(4-) + acetaldehyde | intracellular | 4.1.2.50 | CNE_RS09265 or MetaCyc_GH0Z_1902_MONOMER | -